Pathway: Ubiquinone and other terpenoid-quinone biosynthesis - Clostridium beijerinckii NCIMB 14988
KEGG pathway cbei00130
Organism: Clostridium beijerinckii NCIMB 14988 (Prokaryotes > Bacteria > Clostridia > Clostridium)
Genes are placed on KEGG's reference pathway by orthology. The organism may not use every step.
Class: Metabolism > Metabolism of cofactors and vitamins

Ubiquinone (UQ), also called coenzyme Q, and plastoquinone (PQ) are electron carriers in oxidative phosphorylation and photosynthesis, respectively. The quinoid nucleus of ubiquinone is derived from the shikimate pathway; 4-hydroxybenzoate is directly formed from chorismate in bacteria, while it can be formed from either chorismate or tyrosine in yeast. The following biosynthesis of terpenoid moiety involves reactions of prenylation, decarboxylation, and three hydroxylations alternating with three methylations. The order of these reactions are somewhat different between bacteria and yeast. Phylloquinone (vitamin K1), menaquinone (vitamin K2), and tocopherol (vitamin E) are fat-soluble vitamins. Phylloquinone is a compound present in all photosynthetic plants serving as a cofactor for photosystem I-mediated electron transport. Menaquinone is an obligatory component of the electron-transfer pathway in bacteria.

## Reactions
2-Methoxy-6-all-trans-polyprenyl-1,4-benzoquinol => 5-Methoxy-2-methyl-3-(all-trans-polyprenyl)benzene-1,4-diol. S-Adenosyl-L-methionine + 2-Methoxy-6-all-trans-polyprenyl-1,4-benzoquinol <=> S-Adenosyl-L-homocysteine + 5-Methoxy-2-methyl-3-(all-trans-polyprenyl)benzene-1,4-diol (R09737, EC 2.1.1.201). Catalysed by demethylmenaquinone methyltransferase / 2-methoxy-6-polyprenyl-1,4-benzoquinol methylase: LF65_03346.
1,4-Dihydroxy-2-naphthoate + all-trans-Polyprenyl diphosphate => Demethylmenaquinol. all-trans-Polyprenyl diphosphate + 1,4-Dihydroxy-2-naphthoate <=> Demethylmenaquinol + Diphosphate + CO2 (R10757, EC 2.5.1.74). Catalysed by 1,4-dihydroxy-2-naphthoate polyprenyltransferase: LF65_03348, LF65_03382.
Demethylmenaquinol => Menaquinol. Demethylmenaquinol + S-Adenosyl-L-methionine <=> Menaquinol + S-Adenosyl-L-homocysteine (R09736, EC 2.1.1.163). Catalysed by demethylmenaquinone methyltransferase / 2-methoxy-6-polyprenyl-1,4-benzoquinol methylase: LF65_03346.
Phylloquinone => Phylloquinol. Phylloquinone + NADH + H+ <=> Phylloquinol + NAD+ (R03816, EC 1.6.5.2). Catalysed by NAD(P)H dehydrogenase (quinone): LF65_03441; NAD(P)H dehydrogenase (quinone): LF65_02606.
Menaquinone => Menaquinol. Menaquinone + H+ + NADH <=> Menaquinol + NAD+ (R02964, EC 1.6.5.2). Catalysed by NAD(P)H dehydrogenase (quinone): LF65_03441; NAD(P)H dehydrogenase (quinone): LF65_02606.
2-Polyprenyl-6-methoxy-1,4-benzoquinone + S-Adenosyl-L-methionine <=> 2-Polyprenyl-3-methyl-6-methoxy-1,4-benzoquinone + S-Adenosyl-L-homocysteine (R08774). Catalysed by demethylmenaquinone methyltransferase / 2-methoxy-6-polyprenyl-1,4-benzoquinol methylase: LF65_03346.
